Exchange and demand reactions in Methylocystis bryophila
Subsystem of iXL608_Methylocystis bryophila (xinlia/GEM_iXL608), a genome-scale metabolic model of Methylocystis bryophila. It holds 28 reactions.

Boundary reactions, cytosol, leaves the system: mbry_biomass.
Boundary reactions, extracellular space, both ways: Sulfate; Nitrate; H2O; H+; Nitrogen; Phosphate; Magnesium; Calcium; Sodium; Hydrogen; Co2+; Copper; Fe2+.
Boundary reactions, extracellular space, closed by default: Nitrite.
Boundary reactions, extracellular space, leaves the system: Nitrous oxide; Nitric oxide; Formate; Ammonium; CO2; Pyruvate; Methanol; Acetate; Succinate; D-Lactate; Glycerol.
Boundary reactions, extracellular space, enters the system: O2; Methane.